A KEGG organism pathway
Organism: Lentilactobacillus buchneri NRRL B-30929 (Prokaryotes > Bacteria > Bacilli > Lentilactobacillus)
The steps and any description are KEGG's general ones. This genome's genes are matched to them by orthology.

[Reaction sequence 1]
Step 1: L-Glutamine => Carbamoyl phosphate. 2 ATP + L-Glutamine + HCO3- + H2O <=> 2 ADP + Orthophosphate + L-Glutamate + Carbamoyl phosphate (R00575, EC 6.3.5.5). Catalysed by carbamoyl-phosphate synthase large subunit: Lbuc_0269, Lbuc_1087; carbamoyl-phosphate synthase small subunit: Lbuc_0270, Lbuc_1086.
Step 2: Carbamoyl phosphate => N-Carbamoyl-L-aspartate. Carbamoyl phosphate + L-Aspartate <=> Orthophosphate + N-Carbamoyl-L-aspartate (R01397, EC 2.1.3.2). Catalysed by aspartate carbamoyltransferase catalytic subunit: Lbuc_0271.
Step 3: N-Carbamoyl-L-aspartate <=> (S)-Dihydroorotate. (S)-Dihydroorotate + H2O <=> N-Carbamoyl-L-aspartate (R01993, EC 3.5.2.3). Catalysed by dihydroorotase: Lbuc_0272.
Step 4: (S)-Dihydroorotate <=> Orotate. (S)-Dihydroorotate + Fumarate <=> Orotate + Succinate (R01867, EC 1.3.98.1). Catalysed by dihydroorotate dehydrogenase (fumarate): Lbuc_0385.
Step 5: Orotate + 5-Phospho-alpha-D-ribose 1-diphosphate <=> Orotidine 5'-phosphate. Orotidine 5'-phosphate + Diphosphate <=> Orotate + 5-Phospho-alpha-D-ribose 1-diphosphate (R01870, EC 2.4.2.10). Catalysed by orotate phosphoribosyltransferase: Lbuc_0384.
Step 6: Orotidine 5'-phosphate => UMP. Orotidine 5'-phosphate <=> UMP + CO2 (R00965, EC 4.1.1.23). Catalysed by orotidine-5'-phosphate decarboxylase: Lbuc_0383.

[Reaction sequence 2 (genes listed for only part of it)]
Step 1: UDP => dUDP. dUDP + Thioredoxin disulfide + H2O <=> Thioredoxin + UDP (R02018, EC 1.17.4.1). Catalysed by ribonucleoside-diphosphate reductase alpha chain: Lbuc_1380; ribonucleoside-diphosphate reductase beta chain: Lbuc_1381.
Step 2: dUDP <=> dUTP. Reaction R02331. No gene is listed for this step.
Step 3: dUTP => dUMP. dUTP + H2O <=> dUMP + Diphosphate (R02100, EC 3.6.1.23). Catalysed by dUTP diphosphatase: Lbuc_1477.
Step 4: dUMP => dTMP. dUMP + 5,10-Methylenetetrahydrofolate <=> Dihydrofolate + dTMP (R02101, EC 2.1.1.45). Catalysed by thymidylate synthase: Lbuc_1049.
Step 5: dTMP => dTDP. ATP + dTMP <=> ADP + dTDP (R02094, EC 2.7.4.9). Catalysed by dTMP kinase: Lbuc_1372.
Step 6: dTDP <=> dTTP. Reaction R02093. No gene is listed for this step.

[Reaction sequence 3 (genes listed for only part of it)]
Step 1: UMP <=> UDP. ATP + UMP <=> ADP + UDP (R00158, EC 2.7.4.22). Catalysed by uridylate kinase: Lbuc_0974.
Step 2: UDP <=> UTP. Reaction R00156. No gene is listed for this step.
Step 3: UTP => CTP. ATP + UTP + Ammonia <=> ADP + Orthophosphate + CTP (R00571, EC 6.3.4.2). Catalysed by CTP synthase: Lbuc_1587. Alternatively: ATP + UTP + L-Glutamine + H2O <=> ADP + Orthophosphate + CTP + L-Glutamate (R00573, EC 6.3.4.2). Catalysed by CTP synthase: Lbuc_1587.
Step 4: CTP <=> CDP. Reaction R00570. No gene is listed for this step.

[Further reactions]
  Uracil => UMP. UMP + Diphosphate <=> Uracil + 5-Phospho-alpha-D-ribose 1-diphosphate (R00966, EC 2.4.2.9). Catalysed by uracil phosphoribosyltransferase: Lbuc_0859; pyrimidine operon attenuation protein / uracil phosphoribosyltransferase: Lbuc_1085.
  Uridine => UMP. ATP + Uridine <=> ADP + UMP (R00964, EC 2.7.1.48). Catalysed by uridine kinase: Lbuc_1175.
  Uridine => UMP. UTP + Uridine <=> UDP + UMP (R00967). Catalysed by uridine kinase: Lbuc_1175.
  Uridine => UMP. GTP + Uridine <=> GDP + UMP (R00968, EC 2.7.1.48). Catalysed by uridine kinase: Lbuc_1175.
  Uridine => UMP. ITP + Uridine <=> IDP + UMP (R00970). Catalysed by uridine kinase: Lbuc_1175.
  Uridine <=> Uracil. Uridine + Orthophosphate <=> Uracil + alpha-D-Ribose 1-phosphate (R01876, EC 2.4.2.2). Catalysed by pyrimidine-nucleoside phosphorylase: Lbuc_1674.
  Uridine => UMP. dGTP + Uridine <=> dGDP + UMP (R01880). Catalysed by uridine kinase: Lbuc_1175.
  Uridine => UMP. dTTP + Uridine <=> dTDP + UMP (R02097). Catalysed by uridine kinase: Lbuc_1175.
  Uridine => UMP. dCTP + Uridine <=> dCDP + UMP (R02327). Catalysed by uridine kinase: Lbuc_1175.
  Uridine => UMP. dUTP + Uridine <=> dUDP + UMP (R02332). Catalysed by uridine kinase: Lbuc_1175.
  dUMP => dUDP. ATP + dUMP <=> ADP + dUDP (R02098, EC 2.7.4.9). Catalysed by dTMP kinase: Lbuc_1372.
  Deoxyuridine => dUMP. ATP + Deoxyuridine <=> ADP + dUMP (R02099, EC 2.7.1.21). Catalysed by thymidine kinase: Lbuc_0854.
  Deoxyuridine <=> Uracil. Deoxyuridine + Orthophosphate <=> Uracil + 2-Deoxy-D-ribose 1-phosphate (R02484, EC 2.4.2.2). Catalysed by pyrimidine-nucleoside phosphorylase: Lbuc_1674.
  Thymidine => dTMP. ATP + Thymidine <=> ADP + dTMP (R01567, EC 2.7.1.21). Catalysed by thymidine kinase: Lbuc_0854.
  Thymidine <=> Thymine + 2-Deoxy-D-ribose 1-phosphate. Thymidine + Orthophosphate <=> Thymine + 2-Deoxy-D-ribose 1-phosphate (R01570, EC 2.4.2.2). Catalysed by pyrimidine-nucleoside phosphorylase: Lbuc_1674.
  UTP => dUTP. dUTP + Thioredoxin disulfide + H2O <=> UTP + Thioredoxin (R02023, EC 1.17.4.2). Catalysed by ribonucleoside-triphosphate reductase (thioredoxin): Lbuc_2266.
  Cytosine => Uracil. Cytosine + H2O <=> Uracil + Ammonia (R00974, EC 3.5.4.1). Catalysed by cytosine/creatinine deaminase: Lbuc_2038.
  Cytosine <=> Cytidine. Cytidine + Orthophosphate <=> Cytosine + alpha-D-Ribose 1-phosphate (R02296, EC 2.4.2.2). Catalysed by pyrimidine-nucleoside phosphorylase: Lbuc_1674.
  Cytidine => CMP. ATP + Cytidine <=> ADP + CMP (R00513, EC 2.7.1.48). Catalysed by uridine kinase: Lbuc_1175.
  Cytidine => CMP. UTP + Cytidine <=> UDP + CMP (R00516). Catalysed by uridine kinase: Lbuc_1175.
  CMP <=> CDP. ATP + CMP <=> ADP + CDP (R00512, EC 2.7.4.25). Catalysed by CMP/dCMP kinase: Lbuc_1041.
  CDP => dCDP. dCDP + Thioredoxin disulfide + H2O <=> Thioredoxin + CDP (R02024, EC 1.17.4.1). Catalysed by ribonucleoside-diphosphate reductase alpha chain: Lbuc_1380; ribonucleoside-diphosphate reductase beta chain: Lbuc_1381.
  dCMP => dUMP. dCMP + H2O <=> dUMP + Ammonia (R01663, EC 3.5.4.12). Catalysed by dCMP deaminase: Lbuc_0749.
  dCMP <=> dCDP. ATP + dCMP <=> ADP + dCDP (R01665, EC 2.7.4.25). Catalysed by CMP/dCMP kinase: Lbuc_1041.
  Cytidine => CMP. GTP + Cytidine <=> GDP + CMP (R00517, EC 2.7.1.48). Catalysed by uridine kinase: Lbuc_1175.
  Cytidine => CMP. dATP + Cytidine <=> dADP + CMP (R01548). Catalysed by uridine kinase: Lbuc_1175.
  Cytidine => CMP. dGTP + Cytidine <=> dGDP + CMP (R02091). Catalysed by uridine kinase: Lbuc_1175.
  Cytidine => CMP. dCTP + Cytidine <=> dCDP + CMP (R02371). Catalysed by uridine kinase: Lbuc_1175.
  Cytidine => CMP. dUTP + Cytidine <=> dUDP + CMP (R02372). Catalysed by uridine kinase: Lbuc_1175.
  CTP => dCTP. dCTP + Thioredoxin disulfide + H2O <=> CTP + Thioredoxin (R02022, EC 1.17.4.2). Catalysed by ribonucleoside-triphosphate reductase (thioredoxin): Lbuc_2266.
  P1,P4-Bis(5'-uridyl) tetraphosphate => UTP. P1,P4-Bis(5'-uridyl) tetraphosphate + H2O <=> UTP + UMP (R00969, EC 3.6.1.17). Catalysed by bis(5'-nucleosidyl)-tetraphosphatase: Lbuc_1841.
  5-Methylcytosine => Thymine. 5-Methylcytosine + H2O <=> Thymine + Ammonia (R01411, EC 3.5.4.1). Catalysed by cytosine/creatinine deaminase: Lbuc_2038.
  2',3'-Cyclic UMP => 3'-UMP. 2',3'-Cyclic UMP + H2O <=> 3'-UMP (R03538, EC 3.1.4.16). Catalysed by 2',3'-cyclic-nucleotide 2'-phosphodiesterase / 3'-nucleotidase: Lbuc_0479; 2',3'-cyclic-nucleotide 2'-phosphodiesterase: Lbuc_0914.
  3'-UMP => Uridine. 3'-UMP + H2O <=> Uridine + Orthophosphate (R01877, EC 3.1.3.6). Catalysed by 2',3'-cyclic-nucleotide 2'-phosphodiesterase / 3'-nucleotidase: Lbuc_0479.
  2',3'-Cyclic CMP => 3'-CMP. 2',3'-Cyclic CMP + H2O <=> 3'-CMP (R03929, EC 3.1.4.16). Catalysed by 2',3'-cyclic-nucleotide 2'-phosphodiesterase / 3'-nucleotidase: Lbuc_0479; 2',3'-cyclic-nucleotide 2'-phosphodiesterase: Lbuc_0914.
  3'-CMP => Cytidine. 3'-CMP + H2O <=> Cytidine + Orthophosphate (R02370, EC 3.1.3.6). Catalysed by 2',3'-cyclic-nucleotide 2'-phosphodiesterase / 3'-nucleotidase: Lbuc_0479.

Name of this pathway: Pyrimidine metabolism - Lentilactobacillus buchneri NRRL B-30929
KEGG pathway lbh00240
Class: Metabolism > Nucleotide metabolism
